A KEGG organism pathway
Organism: Roseburia faecis (Prokaryotes > Bacteria > Clostridia > Roseburia)
Projected from a reference pathway through KEGG orthologs, so not all of it need apply to this organism.

## Reaction sequence 1
1. Pyruvate => (S)-2-Acetolactate. (S)-2-Acetolactate + CO2 <=> 2 Pyruvate (R00226, EC 2.2.1.6). Catalysed by acetolactate synthase I/II/III large subunit: ilvB (ACIRUI_04825), ilvB (ACIRUI_05435), ACIRUI_13485; acetolactate synthase I/III small subunit: ilvN (ACIRUI_03680), ilvN (ACIRUI_05430).
2. (S)-2-Acetolactate <=> 3-Hydroxy-3-methyl-2-oxobutanoic acid (R05071, EC 1.1.1.86). Catalysed by ketol-acid reductoisomerase: ilvC (ACIRUI_03675).
3. 3-Hydroxy-3-methyl-2-oxobutanoic acid => (R)-2,3-Dihydroxy-3-methylbutanoate. (R)-2,3-Dihydroxy-3-methylbutanoate + NADP+ <=> 3-Hydroxy-3-methyl-2-oxobutanoic acid + NADPH + H+ (R04440, EC 1.1.1.86). Catalysed by ketol-acid reductoisomerase: ilvC.
- Alternative to steps 2-3: (S)-2-Acetolactate => (R)-2,3-Dihydroxy-3-methylbutanoate. (R)-2,3-Dihydroxy-3-methylbutanoate + NADP+ <=> (S)-2-Acetolactate + NADPH + H+ (R04439, EC 1.1.1.86). Catalysed by ketol-acid reductoisomerase: ilvC.
4. (R)-2,3-Dihydroxy-3-methylbutanoate => 3-Methyl-2-oxobutanoic acid. (R)-2,3-Dihydroxy-3-methylbutanoate <=> 3-Methyl-2-oxobutanoic acid + H2O (R04441, EC 4.2.1.9). Catalysed by dihydroxy-acid dehydratase: ilvD (ACIRUI_04830).
5. 3-Methyl-2-oxobutanoic acid <=> L-Valine. L-Valine + 2-Oxoglutarate <=> 3-Methyl-2-oxobutanoic acid + L-Glutamate (R01214, EC 2.6.1.42). Catalysed by branched-chain amino acid aminotransferase: ACIRUI_16575.
6. New starting compound: 2-Oxobutanoate => (S)-2-Aceto-2-hydroxybutanoate. Pyruvate + 2-Oxobutanoate <=> (S)-2-Aceto-2-hydroxybutanoate + CO2 (R08648, EC 2.2.1.6). Catalysed by acetolactate synthase I/II/III large subunit: ilvB, ACIRUI_13485; acetolactate synthase I/III small subunit: ilvN.
7. (S)-2-Aceto-2-hydroxybutanoate <=> (R)-3-Hydroxy-3-methyl-2-oxopentanoate (R05069, EC 1.1.1.86). Catalysed by ketol-acid reductoisomerase: ilvC.
8. (R)-3-Hydroxy-3-methyl-2-oxopentanoate => (R)-2,3-Dihydroxy-3-methylpentanoate. (R)-2,3-Dihydroxy-3-methylpentanoate + NADP+ <=> (R)-3-Hydroxy-3-methyl-2-oxopentanoate + NADPH + H+ (R05068, EC 1.1.1.86). Catalysed by ketol-acid reductoisomerase: ilvC.
9. (R)-2,3-Dihydroxy-3-methylpentanoate => (S)-3-Methyl-2-oxopentanoic acid. (R)-2,3-Dihydroxy-3-methylpentanoate <=> (S)-3-Methyl-2-oxopentanoic acid + H2O (R05070, EC 4.2.1.9). Catalysed by dihydroxy-acid dehydratase: ilvD.
10. (S)-3-Methyl-2-oxopentanoic acid <=> L-Isoleucine. L-Isoleucine + 2-Oxoglutarate <=> (S)-3-Methyl-2-oxopentanoic acid + L-Glutamate (R02199, EC 2.6.1.42). Catalysed by branched-chain amino acid aminotransferase: ACIRUI_16575.

## Reaction sequence 2
1. L-Aspartate => 4-Phospho-L-aspartate. ATP + L-Aspartate <=> ADP + 4-Phospho-L-aspartate (R00480, EC 2.7.2.4). Catalysed by aspartate kinase: ACIRUI_08815.
2. 4-Phospho-L-aspartate => L-Aspartate 4-semialdehyde. L-Aspartate 4-semialdehyde + Orthophosphate + NADP+ <=> 4-Phospho-L-aspartate + NADPH + H+ (R02291, EC 1.2.1.11). Catalysed by aspartate-semialdehyde dehydrogenase: asd (ACIRUI_03765).
3. L-Aspartate 4-semialdehyde => (2S,4S)-4-Hydroxy-2,3,4,5-tetrahydrodipicolinate. L-Aspartate 4-semialdehyde + Pyruvate <=> (2S,4S)-4-Hydroxy-2,3,4,5-tetrahydrodipicolinate + H2O (R10147, EC 4.3.3.7). Catalysed by 4-hydroxy-tetrahydrodipicolinate synthase: dapA (ACIRUI_16410).
4. (2S,4S)-4-Hydroxy-2,3,4,5-tetrahydrodipicolinate => 2,3,4,5-Tetrahydrodipicolinate. 2,3,4,5-Tetrahydrodipicolinate + NAD+ + H2O <=> (2S,4S)-4-Hydroxy-2,3,4,5-tetrahydrodipicolinate + NADH + H+ (R04198, EC 1.17.1.8). Catalysed by 4-hydroxy-tetrahydrodipicolinate reductase: dapB (ACIRUI_16415). Alternatively: 2,3,4,5-Tetrahydrodipicolinate + NADP+ + H2O <=> (2S,4S)-4-Hydroxy-2,3,4,5-tetrahydrodipicolinate + NADPH + H+ (R04199, EC 1.17.1.8). Catalysed by 4-hydroxy-tetrahydrodipicolinate reductase: dapB.
5. 2,3,4,5-Tetrahydrodipicolinate => LL-2,6-Diaminoheptanedioate. LL-2,6-Diaminoheptanedioate + 2-Oxoglutarate <=> 2,3,4,5-Tetrahydrodipicolinate + L-Glutamate + H2O (R07613, EC 2.6.1.83). Catalysed by LL-diaminopimelate aminotransferase: ACIRUI_06540.
6. LL-2,6-Diaminoheptanedioate <=> meso-2,6-Diaminoheptanedioate (R02735, EC 5.1.1.7). Catalysed by diaminopimelate epimerase: dapF (ACIRUI_01780).
7. meso-2,6-Diaminoheptanedioate => L-Lysine. meso-2,6-Diaminoheptanedioate <=> L-Lysine + CO2 (R00451, EC 4.1.1.20). Catalysed by diaminopimelate decarboxylase: ACIRUI_06190.

## Reaction sequence 3
1. Chorismate => Anthranilate. Chorismate + Ammonia <=> Anthranilate + Pyruvate + H2O (R00985, EC 4.1.3.27). Catalysed by anthranilate synthase component I: trpE (ACIRUI_04605); anthranilate synthase component II: ACIRUI_04600. Alternatively: Chorismate + L-Glutamine <=> Anthranilate + Pyruvate + L-Glutamate (R00986, EC 4.1.3.27). Catalysed by anthranilate synthase component I: trpE; anthranilate synthase component II: ACIRUI_04600.
2. Anthranilate => N-(5-Phospho-D-ribosyl)anthranilate. N-(5-Phospho-D-ribosyl)anthranilate + Diphosphate <=> Anthranilate + 5-Phospho-alpha-D-ribose 1-diphosphate (R01073, EC 2.4.2.18). Catalysed by anthranilate phosphoribosyltransferase: trpD (ACIRUI_04575).
3. N-(5-Phospho-D-ribosyl)anthranilate <=> 1-(2-Carboxyphenylamino)-1-deoxy-D-ribulose 5-phosphate (R03509, EC 5.3.1.24). Catalysed by phosphoribosylanthranilate isomerase: ACIRUI_04590.
4. 1-(2-Carboxyphenylamino)-1-deoxy-D-ribulose 5-phosphate => Indoleglycerol phosphate. 1-(2-Carboxyphenylamino)-1-deoxy-D-ribulose 5-phosphate <=> Indoleglycerol phosphate + CO2 + H2O (R03508, EC 4.1.1.48). Catalysed by indole-3-glycerol phosphate synthase: trpC (ACIRUI_04595).
5. Indoleglycerol phosphate => L-Tryptophan. L-Serine + Indoleglycerol phosphate <=> L-Tryptophan + D-Glyceraldehyde 3-phosphate + H2O (R02722, EC 4.2.1.20). Catalysed by tryptophan synthase alpha chain: trpA (ACIRUI_04580); tryptophan synthase beta chain: trpB (ACIRUI_04585).

## Reaction sequence 4
1. Glycerone phosphate <=> D-Glyceraldehyde 3-phosphate. D-Glyceraldehyde 3-phosphate <=> Glycerone phosphate (R01015, EC 5.3.1.1). Catalysed by triosephosphate isomerase (TIM): tpiA (ACIRUI_00590).
2. D-Glyceraldehyde 3-phosphate <=> 3-Phospho-D-glyceroyl phosphate. D-Glyceraldehyde 3-phosphate + Orthophosphate + NAD+ <=> 3-Phospho-D-glyceroyl phosphate + NADH + H+ (R01061, EC 1.2.1.12). Catalysed by glyceraldehyde 3-phosphate dehydrogenase (phosphorylating): gap (ACIRUI_00580).
3. 3-Phospho-D-glyceroyl phosphate <=> 3-Phospho-D-glycerate. ATP + 3-Phospho-D-glycerate <=> ADP + 3-Phospho-D-glyceroyl phosphate (R01512, EC 2.7.2.3). Catalysed by phosphoglycerate kinase: ACIRUI_00585.
4. 3-Phospho-D-glycerate <=> 2-Phospho-D-glycerate. 2-Phospho-D-glycerate <=> 3-Phospho-D-glycerate (R01518, EC 5.4.2.12). Catalysed by 2,3-bisphosphoglycerate-independent phosphoglycerate mutase: gpmI (ACIRUI_00600).
5. 2-Phospho-D-glycerate <=> Phosphoenolpyruvate. 2-Phospho-D-glycerate <=> Phosphoenolpyruvate + H2O (R00658, EC 4.2.1.11). Catalysed by enolase 1/2/3: ACIRUI_00620, eno (ACIRUI_06450).
6. Phosphoenolpyruvate => Pyruvate. ATP + Pyruvate <=> ADP + Phosphoenolpyruvate (R00200, EC 2.7.1.40). Catalysed by pyruvate kinase: pyk (ACIRUI_09460).

## Reaction sequence 5
1. L-Aspartate => 4-Phospho-L-aspartate. Reaction R00480 (ACIRUI_08815), as in step 1 of reaction sequence 2.
2. 4-Phospho-L-aspartate => L-Aspartate 4-semialdehyde. Reaction R02291 (asd), as in step 2 of reaction sequence 2.
3. L-Aspartate 4-semialdehyde => L-Homoserine. L-Homoserine + NAD+ <=> L-Aspartate 4-semialdehyde + NADH + H+ (R01773, EC 1.1.1.3). Catalysed by homoserine dehydrogenase: ACIRUI_07085. Alternatively: L-Homoserine + NADP+ <=> L-Aspartate 4-semialdehyde + NADPH + H+ (R01775, EC 1.1.1.3). Catalysed by homoserine dehydrogenase: ACIRUI_07085.
4. L-Homoserine => O-Phospho-L-homoserine. ATP + L-Homoserine <=> ADP + O-Phospho-L-homoserine (R01771, EC 2.7.1.39). Catalysed by phosphoserine / homoserine phosphotransferase: thrH (ACIRUI_07910).
5. O-Phospho-L-homoserine => L-Threonine. O-Phospho-L-homoserine + H2O <=> L-Threonine + Orthophosphate (R01466, EC 4.2.3.1). Catalysed by threonine synthase: thrC (ACIRUI_03635).

## Reaction sequence 6
1. L-Glutamate => N-Acetyl-L-glutamate. Acetyl-CoA + L-Glutamate <=> CoA + N-Acetyl-L-glutamate (R00259, EC 2.3.1.1). Catalysed by glutamate N-acetyltransferase / amino-acid N-acetyltransferase: argJ (ACIRUI_05495); N-acetylglutamate synthase: ACIRUI_01715.
2. N-Acetyl-L-glutamate => N-Acetyl-L-glutamate 5-phosphate. ATP + N-Acetyl-L-glutamate <=> ADP + N-Acetyl-L-glutamate 5-phosphate (R02649, EC 2.7.2.8). Catalysed by acetylglutamate kinase: argB (ACIRUI_01720).
3. N-Acetyl-L-glutamate 5-phosphate => N-Acetyl-L-glutamate 5-semialdehyde. N-Acetyl-L-glutamate 5-semialdehyde + Orthophosphate + NADP+ <=> N-Acetyl-L-glutamate 5-phosphate + NADPH + H+ (R03443, EC 1.2.1.38). Catalysed by N-acetyl-gamma-glutamyl-phosphate reductase: argC (ACIRUI_01710).
4. N-Acetyl-L-glutamate 5-semialdehyde => N-Acetylornithine. N-Acetylornithine + 2-Oxoglutarate <=> N-Acetyl-L-glutamate 5-semialdehyde + L-Glutamate (R02283, EC 2.6.1.11). Catalysed by acetylornithine/N-succinyldiaminopimelate aminotransferase: ACIRUI_01725.
5. N-Acetylornithine => L-Ornithine. N-Acetylornithine + L-Glutamate <=> L-Ornithine + N-Acetyl-L-glutamate (R02282, EC 2.3.1.35). Catalysed by glutamate N-acetyltransferase / amino-acid N-acetyltransferase: argJ.

## Reaction sequence 7
1. D-Fructose 6-phosphate + D-Glyceraldehyde 3-phosphate <=> D-Erythrose 4-phosphate + D-Xylulose 5-phosphate (R01067, EC 2.2.1.1). Catalysed by transketolase: ACIRUI_10625, ACIRUI_10630, ACIRUI_13545, ACIRUI_13550, ACIRUI_13575, ACIRUI_13750, ACIRUI_13755.
2. D-Erythrose 4-phosphate + D-Fructose 6-phosphate <=> Sedoheptulose 7-phosphate + D-Glyceraldehyde 3-phosphate. Sedoheptulose 7-phosphate + D-Glyceraldehyde 3-phosphate <=> D-Erythrose 4-phosphate + D-Fructose 6-phosphate (R08575, EC 2.2.1.2). Catalysed by transaldolase: fsa (ACIRUI_10635).
3. Sedoheptulose 7-phosphate + D-Glyceraldehyde 3-phosphate <=> D-Ribose 5-phosphate + D-Xylulose 5-phosphate (R01641, EC 2.2.1.1). Catalysed by transketolase: ACIRUI_10625, ACIRUI_10630, ACIRUI_13545, ACIRUI_13550, ACIRUI_13575, ACIRUI_13750, ACIRUI_13755.
4. D-Xylulose 5-phosphate <=> D-Ribulose 5-phosphate. D-Ribulose 5-phosphate <=> D-Xylulose 5-phosphate (R01529, EC 5.1.3.1). Catalysed by ribulose-phosphate 3-epimerase: rpe (ACIRUI_00335), ACIRUI_07000.
5. D-Ribulose 5-phosphate <=> D-Ribose 5-phosphate. D-Ribose 5-phosphate <=> D-Ribulose 5-phosphate (R01056, EC 5.3.1.6). Catalysed by ribose 5-phosphate isomerase B: rpiB (ACIRUI_06315).

## Reaction sequence 8
1. 3-Phospho-D-glycerate <=> 3-Phosphonooxypyruvate. 3-Phospho-D-glycerate + NAD+ <=> 3-Phosphonooxypyruvate + NADH + H+ (R01513, EC 1.1.1.95). Catalysed by D-3-phosphoglycerate dehydrogenase / 2-oxoglutarate reductase: ACIRUI_04815.
2. 3-Phosphonooxypyruvate <=> O-Phospho-L-serine. O-Phospho-L-serine + 2-Oxoglutarate <=> 3-Phosphonooxypyruvate + L-Glutamate (R04173, EC 2.6.1.52). Catalysed by phosphoserine aminotransferase: serC (ACIRUI_04820).
3. O-Phospho-L-serine => L-Serine. O-Phospho-L-serine + H2O <=> L-Serine + Orthophosphate (R00582, EC 3.1.3.3). Catalysed by phosphoserine / homoserine phosphotransferase: thrH; phosphoserine phosphatase: ACIRUI_13110.

## Reaction sequence 9
1. L-Glutamate => L-Glutamyl 5-phosphate. ATP + L-Glutamate <=> ADP + L-Glutamyl 5-phosphate (R00239, EC 2.7.2.11). Catalysed by glutamate 5-kinase: proB (ACIRUI_02945).
2. L-Glutamyl 5-phosphate => L-Glutamate 5-semialdehyde. L-Glutamate 5-semialdehyde + Orthophosphate + NADP+ <=> L-Glutamyl 5-phosphate + NADPH + H+ (R03313, EC 1.2.1.41). Catalysed by glutamate-5-semialdehyde dehydrogenase: ACIRUI_02960.
3. L-Glutamate 5-semialdehyde => (S)-1-Pyrroline-5-carboxylate. L-Glutamate 5-semialdehyde <=> (S)-1-Pyrroline-5-carboxylate + H2O (R03314). Non-enzymatic.
4. (S)-1-Pyrroline-5-carboxylate => L-Proline. L-Proline + NADP+ <=> (S)-1-Pyrroline-5-carboxylate + NADPH + H+ (R01251, EC 1.5.1.2). Catalysed by pyrroline-5-carboxylate reductase: proC (ACIRUI_05490).

## Reaction sequence 10
1. Carbamoyl phosphate + L-Ornithine => L-Citrulline. Carbamoyl phosphate + L-Ornithine <=> Orthophosphate + L-Citrulline (R01398, EC 2.1.3.3). Catalysed by ornithine carbamoyltransferase: argF (ACIRUI_10155).
2. L-Citrulline + L-Aspartate => N-(L-Arginino)succinate. ATP + L-Citrulline + L-Aspartate <=> AMP + Diphosphate + N-(L-Arginino)succinate (R01954, EC 6.3.4.5). Catalysed by argininosuccinate synthase: ACIRUI_01705.
3. N-(L-Arginino)succinate => L-Arginine + Fumarate. N-(L-Arginino)succinate <=> Fumarate + L-Arginine (R01086, EC 4.3.2.1). Catalysed by argininosuccinate lyase: argH (ACIRUI_03770).

## Reaction sequence 11
1. L-Serine => O-Acetyl-L-serine. L-Serine + Acetyl-CoA <=> O-Acetyl-L-serine + CoA (R00586, EC 2.3.1.30). Catalysed by serine O-acetyltransferase: ACIRUI_08510.
2. O-Acetyl-L-serine + Hydrogen sulfide => L-Cysteine. O-Acetyl-L-serine + Hydrogen sulfide <=> L-Cysteine + Acetate (R00897, EC 2.5.1.47). Catalysed by cysteine synthase: cysK (ACIRUI_13275).

## Reaction sequence 12 (genes listed for only part of it)
1. L-Aspartate => 4-Phospho-L-aspartate. Reaction R00480 (ACIRUI_08815), as in step 1 of reaction sequence 2.
2. 4-Phospho-L-aspartate => L-Aspartate 4-semialdehyde. Reaction R02291 (asd), as in step 2 of reaction sequence 2.
3. L-Aspartate 4-semialdehyde => L-Homoserine. Reaction R01773 (ACIRUI_07085), as in step 3 of reaction sequence 5. Alternatively: Reaction R01775 (ACIRUI_07085), as in step 3 of reaction sequence 5.
4. L-Homoserine => O-Succinyl-L-homoserine. Succinyl-CoA + L-Homoserine <=> CoA + O-Succinyl-L-homoserine (R01777, EC 2.3.1.46). Catalysed by homoserine O-succinyltransferase/O-acetyltransferase: metA (ACIRUI_04385).
5. O-Succinyl-L-homoserine => L-Cystathionine. Reaction R03260. No gene is listed for this step.
6. From the product of step 3: L-Homoserine => O-Phospho-L-homoserine. Reaction R01771 (thrH), as in step 4 of reaction sequence 5.
7. O-Phospho-L-homoserine => L-Cystathionine. Reaction R13363. No gene is listed for this step.
8. L-Cystathionine => L-Homocysteine. L-Cystathionine + H2O <=> L-Homocysteine + Ammonia + Pyruvate (R01286, EC 4.4.1.13). Catalysed by cysteine-S-conjugate beta-lyase: ACIRUI_06525.
9. L-Homocysteine => L-Methionine. 5-Methyltetrahydrofolate + L-Homocysteine <=> Tetrahydrofolate + L-Methionine (R00946, EC 2.1.1.13). Catalysed by 5-methyltetrahydrofolate--homocysteine methyltransferase: ACIRUI_06290. Alternatively: 5-Methyltetrahydropteroyltri-L-glutamate + L-Homocysteine <=> Tetrahydropteroyltri-L-glutamate + L-Methionine (R04405, EC 2.1.1.14). Catalysed by 5-methyltetrahydropteroyltriglutamate--homocysteine methyltransferase: metE (ACIRUI_08015).

## Reaction sequence 13 (genes listed for only part of it)
1. Phosphoenolpyruvate + D-Erythrose 4-phosphate => 2-Dehydro-3-deoxy-D-arabino-heptonate 7-phosphate. Phosphoenolpyruvate + D-Erythrose 4-phosphate + H2O <=> 2-Dehydro-3-deoxy-D-arabino-heptonate 7-phosphate + Orthophosphate (R01826, EC 2.5.1.54). Catalysed by 3-deoxy-7-phosphoheptulonate synthase: ACIRUI_04410.
2. 2-Dehydro-3-deoxy-D-arabino-heptonate 7-phosphate => 3-Dehydroquinate. 2-Dehydro-3-deoxy-D-arabino-heptonate 7-phosphate <=> 3-Dehydroquinate + Orthophosphate (R03083, EC 4.2.3.4). Catalysed by 3-dehydroquinate synthase: aroB (ACIRUI_01420).
3. 3-Dehydroquinate => 3-Dehydroshikimate. 3-Dehydroquinate <=> 3-Dehydroshikimate + H2O (R03084, EC 4.2.1.10). Catalysed by 3-dehydroquinate dehydratase I: aroD (ACIRUI_04405).
4. 3-Dehydroshikimate => Shikimate. Reaction R02413. No gene is listed for this step.
5. Shikimate => Shikimate 3-phosphate. ATP + Shikimate <=> ADP + Shikimate 3-phosphate (R02412, EC 2.7.1.71). Catalysed by shikimate kinase: ACIRUI_09480, ACIRUI_14870.
6. Shikimate 3-phosphate => 5-O-(1-Carboxyvinyl)-3-phosphoshikimate. Phosphoenolpyruvate + Shikimate 3-phosphate <=> Orthophosphate + 5-O-(1-Carboxyvinyl)-3-phosphoshikimate (R03460, EC 2.5.1.19). Catalysed by 3-phosphoshikimate 1-carboxyvinyltransferase: aroA (ACIRUI_03560).
7. 5-O-(1-Carboxyvinyl)-3-phosphoshikimate => Chorismate. 5-O-(1-Carboxyvinyl)-3-phosphoshikimate <=> Chorismate + Orthophosphate (R01714, EC 4.2.3.5). Catalysed by chorismate synthase: aroC (ACIRUI_04855).

## Reaction sequence 14 (genes listed for only part of it)
1. 5-Phospho-alpha-D-ribose 1-diphosphate => 1-(5-Phospho-D-ribosyl)-ATP. 1-(5-Phospho-D-ribosyl)-ATP + Diphosphate <=> ATP + 5-Phospho-alpha-D-ribose 1-diphosphate (R01071, EC 2.4.2.17). Catalysed by ATP phosphoribosyltransferase: hisG (ACIRUI_03145); ATP phosphoribosyltransferase regulatory subunit: hisZ (ACIRUI_03140).
2. 1-(5-Phospho-D-ribosyl)-ATP => Phosphoribosyl-AMP. Reaction R04035. No gene is listed for this step.
3. Phosphoribosyl-AMP => 5-(5-Phospho-D-ribosylaminoformimino)-1-(5-phosphoribosyl)-imidazole-4-carboxamide. Reaction R04037. No gene is listed for this step.
4. 5-(5-Phospho-D-ribosylaminoformimino)-1-(5-phosphoribosyl)-imidazole-4-carboxamide => N-(5'-Phospho-D-1'-ribulosylformimino)-5-amino-1-(5''-phospho-D-ribosyl)-4-imidazolecarboxamide. Reaction R04640. No gene is listed for this step.
5. N-(5'-Phospho-D-1'-ribulosylformimino)-5-amino-1-(5''-phospho-D-ribosyl)-4-imidazolecarboxamide => D-erythro-1-(Imidazol-4-yl)glycerol 3-phosphate. N-(5'-Phospho-D-1'-ribulosylformimino)-5-amino-1-(5''-phospho-D-ribosyl)-4-imidazolecarboxamide + L-Glutamine <=> D-erythro-1-(Imidazol-4-yl)glycerol 3-phosphate + 1-(5'-Phosphoribosyl)-5-amino-4-imidazolecarboxamide + L-Glutamate (R04558, EC 4.3.2.10). Catalysed by imidazole glycerol-phosphate synthase subunit HisF: hisIE (ACIRUI_03160), hisF (ACIRUI_05025), hisA (ACIRUI_06555); imidazole glycerol-phosphate synthase subunit HisH: hisH (ACIRUI_05030).
6. D-erythro-1-(Imidazol-4-yl)glycerol 3-phosphate => 3-(Imidazol-4-yl)-2-oxopropyl phosphate. D-erythro-1-(Imidazol-4-yl)glycerol 3-phosphate <=> 3-(Imidazol-4-yl)-2-oxopropyl phosphate + H2O (R03457, EC 4.2.1.19). Catalysed by imidazoleglycerol-phosphate dehydratase: hisB (ACIRUI_03155).
7. 3-(Imidazol-4-yl)-2-oxopropyl phosphate => L-Histidinol phosphate. L-Histidinol phosphate + 2-Oxoglutarate <=> 3-(Imidazol-4-yl)-2-oxopropyl phosphate + L-Glutamate (R03243, EC 2.6.1.9). Catalysed by histidinol-phosphate aminotransferase: hisC (ACIRUI_00720).
8. L-Histidinol phosphate => L-Histidinol. L-Histidinol phosphate + H2O <=> L-Histidinol + Orthophosphate (R03013, EC 3.1.3.15). Catalysed by histidinol-phosphatase (PHP family): ACIRUI_00575, ACIRUI_08830.
9. L-Histidinol => L-Histidinal. L-Histidinol + NAD+ <=> L-Histidinal + NADH + H+ (R03012, EC 1.1.1.23). Catalysed by histidinol dehydrogenase: hisD (ACIRUI_03150).
10. L-Histidinal => L-Histidine. L-Histidinal + H2O + NAD+ <=> L-Histidine + NADH + H+ (R01163, EC 1.1.1.23). Catalysed by histidinol dehydrogenase: hisD.

## Reaction sequence 15
1. Chorismate <=> Prephenate (R01715, EC 5.4.99.5). Catalysed by chorismate mutase: ACIRUI_07090; chorismate mutase / prephenate dehydratase: pheA (ACIRUI_02690).
2. Prephenate => Phenylpyruvate. Prephenate <=> Phenylpyruvate + H2O + CO2 (R01373, EC 4.2.1.51). Catalysed by chorismate mutase / prephenate dehydratase: pheA.
3. Phenylpyruvate => L-Phenylalanine. L-Phenylalanine + 2-Oxoglutarate <=> Phenylpyruvate + L-Glutamate (R00694, EC 2.6.1.1, 2.6.1.9). Catalysed by histidinol-phosphate aminotransferase: hisC; aspartate aminotransferase: ACIRUI_09275.

## Reaction sequence 16
1. Chorismate => Prephenate. Reaction R01715 (ACIRUI_07090, pheA), as in step 1 of reaction sequence 15.
2. Prephenate => 3-(4-Hydroxyphenyl)pyruvate. Prephenate + NAD+ <=> 3-(4-Hydroxyphenyl)pyruvate + CO2 + NADH + H+ (R01728, EC 1.3.1.12). Catalysed by prephenate dehydrogenase: ACIRUI_03555.
3. 3-(4-Hydroxyphenyl)pyruvate => L-Tyrosine. L-Tyrosine + 2-Oxoglutarate <=> 3-(4-Hydroxyphenyl)pyruvate + L-Glutamate (R00734, EC 2.6.1.1, 2.6.1.9). Catalysed by histidinol-phosphate aminotransferase: hisC; aspartate aminotransferase: ACIRUI_09275.

## Reaction sequence 17 (genes listed for only part of it)
1. Pyruvate => (R)-2-Methylmalate. Reaction R07399. No gene is listed for this step.
2. (R)-2-Methylmalate => 2-Methylmaleate. (R)-2-Methylmalate <=> 2-Methylmaleate + H2O (R03896, EC 4.2.1.35). Catalysed by 3-isopropylmalate/(R)-2-methylmalate dehydratase large subunit: leuC (ACIRUI_03650); 3-isopropylmalate/(R)-2-methylmalate dehydratase small subunit: leuD (ACIRUI_03645).
3. 2-Methylmaleate => D-erythro-3-Methylmalate. 2-Methylmaleate + H2O <=> D-erythro-3-Methylmalate (R03898, EC 4.2.1.35). Catalysed by 3-isopropylmalate/(R)-2-methylmalate dehydratase large subunit: leuC; 3-isopropylmalate/(R)-2-methylmalate dehydratase small subunit: leuD.
4. D-erythro-3-Methylmalate => 2-Oxobutanoate. 2-Oxobutanoate + CO2 + NADH + H+ <=> D-erythro-3-Methylmalate + NAD+ (R00994, EC 1.1.1.85). Catalysed by 3-isopropylmalate dehydrogenase: leuB (ACIRUI_04835).

## Reaction sequence 18 (genes listed for only part of it)
1. L-Methionine => S-Adenosyl-L-methionine. Orthophosphate + Diphosphate + S-Adenosyl-L-methionine <=> ATP + L-Methionine + H2O (R00177, EC 2.5.1.6). Catalysed by S-adenosylmethionine synthetase: metK (ACIRUI_14885).
2. S-Adenosyl-L-methionine => S-Adenosyl-L-homocysteine. Reaction R10404. No gene is listed for this step.
3. S-Adenosyl-L-homocysteine => S-Ribosyl-L-homocysteine. S-Adenosyl-L-homocysteine + H2O <=> S-Ribosyl-L-homocysteine + Adenine (R00194, EC 3.2.2.9). Catalysed by adenosylhomocysteine nucleosidase: ACIRUI_06920.
4. S-Ribosyl-L-homocysteine => L-Homocysteine. S-Ribosyl-L-homocysteine <=> (S)-4,5-Dihydroxypentane-2,3-dione + L-Homocysteine (R01291, EC 4.4.1.21). Catalysed by S-ribosylhomocysteine lyase: ACIRUI_06925.
5. L-Homocysteine => L-Cystathionine. Reaction R10305. No gene is listed for this step.
6. L-Cystathionine => L-Cysteine. Reaction R01001. No gene is listed for this step.

## Reaction sequence 19 (genes listed for only part of it)
1. D-Ribulose 5-phosphate + Formaldehyde <=> D-arabino-Hex-3-ulose 6-phosphate. Reaction R05338. No gene is listed for this step.
2. D-arabino-Hex-3-ulose 6-phosphate <=> D-Fructose 6-phosphate. Reaction R05339. No gene is listed for this step.
3. D-Fructose 6-phosphate <=> D-Fructose 1,6-bisphosphate. ATP + D-Fructose 6-phosphate <=> ADP + D-Fructose 1,6-bisphosphate (R00756, EC 2.7.1.11). Catalysed by 6-phosphofructokinase 1: pfkA (ACIRUI_16200); ATP-dependent phosphofructokinase / diphosphate-dependent phosphofructokinase: ACIRUI_05145, ACIRUI_13730.
4. D-Fructose 1,6-bisphosphate <=> D-Glyceraldehyde 3-phosphate. D-Fructose 1,6-bisphosphate <=> Glycerone phosphate + D-Glyceraldehyde 3-phosphate (R01068, EC 4.1.2.13). Catalysed by fructose-bisphosphate aldolase, class II: fba (ACIRUI_07200).

## Reaction sequence 20 (genes listed for only part of it)
1. Oxaloacetate + Acetyl-CoA => Citrate. Citrate + CoA <=> Acetyl-CoA + H2O + Oxaloacetate (R00351, EC 2.3.3.3, 2.3.3.5). Catalysed by 2-methylcitrate synthase: ACIRUI_05505; citrate (Re)-synthase: ACIRUI_03515.
2. Citrate => Isocitrate. Reaction R01325 then R01900 or R01324. No gene is listed for this step.
3. Isocitrate => 2-Oxoglutarate. Isocitrate + NADP+ <=> Oxalosuccinate + NADPH + H+ (R01899, EC 1.1.1.42). Catalysed by isocitrate dehydrogenase: ACIRUI_03505. Then: Oxalosuccinate <=> 2-Oxoglutarate + CO2 (R00268, EC 1.1.1.42). Catalysed by isocitrate dehydrogenase: ACIRUI_03505. Alternatively: Isocitrate + NADP+ <=> 2-Oxoglutarate + CO2 + NADPH + H+ (R00267, EC 1.1.1.42). Catalysed by isocitrate dehydrogenase: ACIRUI_03505.

## Further reactions
- N-Succinyl-2-L-amino-6-oxoheptanedioate => N-Succinyl-LL-2,6-diaminoheptanedioate. N-Succinyl-LL-2,6-diaminoheptanedioate + 2-Oxoglutarate <=> N-Succinyl-2-L-amino-6-oxoheptanedioate + L-Glutamate (R04475, EC 2.6.1.17). Catalysed by acetylornithine/N-succinyldiaminopimelate aminotransferase: ACIRUI_01725.
- L-Threonine => 2-Oxobutanoate. L-Threonine <=> 2-Oxobutanoate + Ammonia (R00996, EC 4.3.1.19). Catalysed by threonine dehydratase: ilvA (ACIRUI_01470).
- L-Arogenate => L-Phenylalanine. L-Arogenate <=> L-Phenylalanine + H2O + CO2 (R00691, EC 4.2.1.51). Catalysed by chorismate mutase / prephenate dehydratase: pheA.
- D-Ribose 5-phosphate => 5-Phospho-alpha-D-ribose 1-diphosphate. ATP + D-Ribose 5-phosphate <=> AMP + 5-Phospho-alpha-D-ribose 1-diphosphate (R01049, EC 2.7.6.1). Catalysed by ribose-phosphate pyrophosphokinase: ACIRUI_14820.
- 3-Methyl-2-oxobutanoic acid => alpha-Isopropylmalate. alpha-Isopropylmalate + CoA <=> Acetyl-CoA + 3-Methyl-2-oxobutanoic acid + H2O (R01213, EC 2.3.3.13). Catalysed by 2-isopropylmalate synthase: ACIRUI_05305.
- alpha-Isopropylmalate => (2R,3S)-3-Isopropylmalate. (2R,3S)-3-Isopropylmalate <=> alpha-Isopropylmalate (R10170, EC 4.2.1.33). Catalysed by 3-isopropylmalate/(R)-2-methylmalate dehydratase large subunit: leuC; 3-isopropylmalate/(R)-2-methylmalate dehydratase small subunit: leuD.
- (2R,3S)-3-Isopropylmalate => 4-Methyl-2-oxopentanoate. (2R,3S)-3-Isopropylmalate + NAD+ <=> 4-Methyl-2-oxopentanoate + CO2 + NADH + H+ (R10052, EC 1.1.1.85). Catalysed by 3-isopropylmalate dehydrogenase: leuB.
- L-Aspartate <=> Oxaloacetate. L-Aspartate + 2-Oxoglutarate <=> Oxaloacetate + L-Glutamate (R00355, EC 2.6.1.1). Catalysed by aspartate aminotransferase: ACIRUI_09275.
- L-Aspartate => L-Asparagine. ATP + L-Aspartate + Ammonia <=> AMP + Diphosphate + L-Asparagine (R00483, EC 6.3.1.1). Catalysed by aspartate--ammonia ligase: asnA (ACIRUI_00825).
- L-Aspartate => L-Asparagine. ATP + L-Aspartate + L-Glutamine + H2O <=> AMP + Diphosphate + L-Asparagine + L-Glutamate (R00578, EC 6.3.5.4). Catalysed by asparagine synthase (glutamine-hydrolysing): asnB (ACIRUI_13860).
- L-Glutamate => L-Glutamine. ATP + L-Glutamate + Ammonia <=> ADP + Orthophosphate + L-Glutamine (R00253, EC 6.3.1.2). Catalysed by glutamine synthetase: glnA (ACIRUI_06550), ACIRUI_07195.
- L-Glutamine => L-Glutamate. 2 L-Glutamate + NADP+ <=> L-Glutamine + 2-Oxoglutarate + NADPH + H+ (R00114, EC 1.4.1.13). Catalysed by glutamate synthase (NADPH) large chain: gltB (ACIRUI_01865); glutamate synthase (NADPH) small chain: ACIRUI_01870, gltA (ACIRUI_04495).
- L-Threonine <=> Glycine. L-Threonine <=> Glycine + Acetaldehyde (R00751, EC 4.1.2.48). Catalysed by threonine aldolase: ACIRUI_10660.
- Glycine <=> L-Serine. 5,10-Methylenetetrahydrofolate + Glycine + H2O <=> Tetrahydrofolate + L-Serine (R00945, EC 2.1.2.1). Catalysed by glycine hydroxymethyltransferase: glyA (ACIRUI_15825).
- L-Serine => Pyruvate. L-Serine <=> Pyruvate + Ammonia (R00220, EC 4.3.1.19). Catalysed by threonine dehydratase: ilvA.
- (S)-1-Pyrroline-5-carboxylate => L-Proline. L-Proline + NAD+ <=> (S)-1-Pyrroline-5-carboxylate + NADH + H+ (R01248, EC 1.5.1.2). Catalysed by pyrroline-5-carboxylate reductase: proC.
- O-Phospho-L-serine => L-Cysteine. O-Phospho-L-serine + Hydrogen sulfide <=> L-Cysteine + Orthophosphate (R07274, EC 2.5.1.47). Catalysed by cysteine synthase: cysK.
- L-Histidinol => L-Histidine. L-Histidinol + 2 NAD+ + H2O <=> L-Histidine + 2 NADH + 2 H+ (R01158, EC 1.1.1.23). Catalysed by histidinol dehydrogenase: hisD.
- L-Leucine <=> 4-Methyl-2-oxopentanoate. L-Leucine + 2-Oxoglutarate <=> 4-Methyl-2-oxopentanoate + L-Glutamate (R01090, EC 2.6.1.42). Catalysed by branched-chain amino acid aminotransferase: ACIRUI_16575.

The pathway described above: Biosynthesis of amino acids - Roseburia faecis
KEGG pathway rfc01230
Class: Pathway map

This map presents a modular architecture of the biosynthesis pathways of twenty amino acids, which may be viewed as consisting of the core part and its extensions. The core part is the KEGG module for conversion of three-carbon compounds from glyceraldehyde-3P to pyruvate, together with the pathways around serine and glycine. This KEGG module is the most conserved one in the KEGG MODULE database and is found in almost all the completely sequenced genomes. The extensions are the pathways containing the reaction modules RM001, RM033, RM032, and RM002 for biosynthesis of branched-chain amino acids (left) and basic amino acids (bottom), and the pathways for biosynthesis of histidine and aromatic amino acids (top right). It is interesting to note that the so-called essential amino acids that cannot be synthesized in human and other organisms generally appear in these extensions. Furthermore, the bottom extension of basic amino acids appears to be most divergent containing multiple pathways for lysine biosynthesis and multiple gene sets for arginine biosynthesis.

## Modules complete in this genome
- Lysine biosynthesis, DAP aminotransferase pathway, aspartate => lysine (M00527)
- Valine/isoleucine biosynthesis, pyruvate => valine / 2-oxobutanoate => isoleucine (M00019)
- Serine biosynthesis, glycerate-3P => serine (M00020)
- Cysteine biosynthesis, serine => cysteine (M00021)
- Tryptophan biosynthesis, chorismate => tryptophan (M00023)
- Ornithine biosynthesis, glutamate => ornithine (M00028)
- Glycolysis, core module involving three-carbon compounds (M00002)
- PRPP biosynthesis, ribose-5P => PRPP (M00005)
- Pentose phosphate pathway, non-oxidative phase, fructose-6P => ribose-5P (M00007)
- Proline biosynthesis, glutamate => proline (M00015)
- Threonine biosynthesis, aspartate => homoserine => threonine (M00018)
- Isoleucine biosynthesis, threonine => 2-oxobutanoate => isoleucine (M00570)
- Leucine biosynthesis, 2-oxoisovalerate => 2-oxoisocaproate (M00432)
- Arginine biosynthesis, ornithine => arginine (M00844)
